One subsystem of AGORA2 Bifidobacterium sp MSTE12, a genome-scale metabolic model of Bifidobacterium sp MSTE12, version 2.01: 3 reactions and 2 genes.

- ATP + D-glycerate → 3-Phospho-D-glycerate + ADP + H+ in the cytosol. ATP:(R)-Glycerate 3-Phosphotransferase Ec:2.7.1.31, encoded by HMPREF1494_RS07030.
- Isocitrate + NADP+ ⇌ oxalatosuccinate(3-) + H+ + NADPH in the cytosol. Isocitrate:NADP+ Oxidoreductase (Decarboxylating) Ec:1.1.1.42, encoded by HMPREF1494_RS07750.
- oxalatosuccinate(3-) + H+ → 2-Oxoglutarate + CO2 in the cytosol. Oxalosuccinate:NADP+ Oxidoreductase (Decarboxylating) Ec:1.1.1.42, encoded by HMPREF1494_RS07750.

Genes: HMPREF1494_RS07750, HMPREF1494_RS07030

Subsystem: Unassigned